stearate biosynthesis II (bacteria and plants) in an organism or community that the file does not name
Subsystem of MJR8396C (wtscott31/megasphaera-mjr8396c-gem), a genome-scale metabolic model of an organism or community that the file does not name. It holds 66 reactions and 8 genes.

reaction | equation | compartment | EC | gene rule | PMID
Butyryl-[acyl-carrier protein]:malonyl-CoA C-acyltransferase(decarboxylating, oxoacyl- and enoyl-reducing) | H+ + NADH + But-2-enoyl-[acyl-carrier protein] → NAD + Butyryl-ACP | cytosol | 2.3.1.85, 2.3.1.86 | KQ958143_1_30 or KQ958145_1_43 | -
butyryl-[acyl-carrier protein]:malonyl-[acyl-carrier-protein] C-acyltransferase (decarboxylating) | H+ + Butyryl-ACP + Malonyl-acyl-carrierprotein- → CO2 + 3-Oxohexanoyl-[acp] + ACP | cytosol | 2.3.1.179, 2.3.1.41 | KQ958143_1_30 or KQ958145_1_43 or KQ958155_1_14 or KQ958155_1_19 | -
(3R)-3-Hydroxyhexanoyl-[acyl-carrier-protein]:NADP+ oxidoreductase | NADP + D-3-Hydroxyhexanoyl-[acp] ⇌ H+ + NADPH + 3-Oxohexanoyl-[acp] | cytosol | 1.1.1.100 | KQ958143_1_30 or KQ958145_1_43 or KQ958155_1_17 | -
Dodecanoyl-[acyl-carrier protein]:malonyl-CoA C-acyltransferase(decarboxylating, oxoacyl- and enoyl-reducing) | H+ + NADH + (2E)-Dodecenoyl-[acp] → NAD + Dodecanoyl-ACP | cytosol | 2.3.1.85, 2.3.1.86 | KQ958143_1_30 or KQ958145_1_43 | -
dodecanoyl-[acyl-carrier-protein]:malonyl-[acyl-carrier-protein] C-acyltransferase (decarboxylating) | H+ + Dodecanoyl-ACP + Malonyl-acyl-carrierprotein- → CO2 + 3-oxotetradecanoyl-acp + ACP | cytosol | 2.3.1.179, 2.3.1.41 | KQ958143_1_30 or KQ958145_1_43 or KQ958155_1_14 or KQ958155_1_19 | -
(3R)-3-Hydroxytetradecanoyl-[acyl-carrier-protein]:NADP+ oxidoreductase | NADP + HMA ⇌ H+ + NADPH + 3-oxotetradecanoyl-acp | cytosol | 1.1.1.100 | KQ958143_1_30 or KQ958145_1_43 or KQ958155_1_17 | -
Dodecanoyl-[acyl-carrier-protein] hydrolase | H2O + Dodecanoyl-ACP → H+ + ACP + ddca | cytosol | 3.1.2.21 | KQ958161_1_85 or KQ958206_1_32 or KQ958209_1_20 | -
(3R)-3-Hydroxybutanoyl-[acyl-carrier-protein] hydro-lyase | D-3-Hydroxyhexanoyl-[acp] ⇌ H2O + (2E)-Hexenoyl-[acp] | cytosol | 2.3.1.85, 2.3.1.86 | KQ958143_1_30 or KQ958145_1_43 | -
Hexanoyl-[acyl-carrier protein]:malonyl-CoA C-acyltransferase(decarboxylating, oxoacyl- and enoyl-reducing) | H+ + NADH + (2E)-Hexenoyl-[acp] → NAD + Hexanoyl-ACP | cytosol | 2.3.1.85, 2.3.1.86 | KQ958143_1_30 or KQ958145_1_43 | -
hexanoyl-[acyl-carrier protein]:malonyl-[acyl-carrier-protein] C-acyltransferase (decarboxylating) | H+ + Hexanoyl-ACP + Malonyl-acyl-carrierprotein- → CO2 + 3-oxooctanoyl-acp + ACP | cytosol | 2.3.1.179, 2.3.1.41 | KQ958143_1_30 or KQ958145_1_43 or KQ958155_1_14 or KQ958155_1_19 | -
(3R)-3-Hydroxyoctanoyl-[acyl-carrier-protein]:NADP+ oxidoreductase | NADP + (R)-3-Hydroxyoctanoyl-[acyl-carrier protein] ⇌ H+ + NADPH + 3-oxooctanoyl-acp | cytosol | 1.1.1.100 | KQ958143_1_30 or KQ958145_1_43 or KQ958155_1_17 | -
(3R)-3-Hydroxypalmitoyl-[acyl-carrier-protein] hydro-lyase | R-3-hydroxypalmitoyl-acyl-carrierprotein- ⇌ H2O + (2E)-Hexadecenoyl-[acp] | cytosol | 2.3.1.85, 2.3.1.86 | KQ958143_1_30 or KQ958145_1_43 | -
Hexadecanoyl-[acyl-carrier protein]:malonyl-CoA C-acyltransferase(decarboxylating, oxoacyl- and enoyl-reducing) | H+ + NADH + (2E)-Hexadecenoyl-[acp] → NAD + hexadecanoyl-acp | cytosol | 2.3.1.85, 2.3.1.86 | KQ958143_1_30 or KQ958145_1_43 | -
(3R)-3-Hydroxybutanoyl-[acyl-carrier-protein] hydro-lyase | (R)-3-Hydroxyoctanoyl-[acyl-carrier protein] → H2O + (2E)-Octenoyl-[acp] | cytosol | 2.3.1.85, 2.3.1.86 | KQ958143_1_30 or KQ958145_1_43 | -
Octanoyl-[acyl-carrier protein]:malonyl-CoA C-acyltransferase(decarboxylating, oxoacyl- and enoyl-reducing) | H+ + NADH + (2E)-Octenoyl-[acp] → NAD + Octanoyl-ACP | cytosol | 2.3.1.85, 2.3.1.86 | KQ958143_1_30 or KQ958145_1_43 | -
Octanoyl-[acyl-carrier protein]:malonyl-[acyl-carrier-protein] C-acyltransferase (decarboxylating) | H+ + Octanoyl-ACP + Malonyl-acyl-carrierprotein- → CO2 + 3-oxodecanoyl-acp + ACP | cytosol | 2.3.1.179, 2.3.1.41 | KQ958143_1_30 or KQ958145_1_43 or KQ958155_1_14 or KQ958155_1_19 | -
(3R)-3-Hydroxydecanoyl-[acyl-carrier-protein]:NADP+ oxidoreductase | H+ + NADPH + 3-oxodecanoyl-acp → NADP + (R)-3-Hydroxydecanoyl-[acyl-carrier protein] | cytosol | 1.1.1.100 | KQ958143_1_30 or KQ958145_1_43 or KQ958155_1_17 | -
(3R)-3-Hydroxybutanoyl-[acyl-carrier-protein] hydro-lyase | (R)-3-Hydroxydecanoyl-[acyl-carrier protein] ⇌ H2O + (2E)-Decenoyl-[acp] | cytosol | 2.3.1.85, 2.3.1.86 | KQ958143_1_30 or KQ958145_1_43 | -
Decanoyl-[acyl-carrier protein]:malonyl-CoA C-acyltransferase(decarboxylating, oxoacyl- and enoyl-reducing) | H+ + NADH + (2E)-Decenoyl-[acp] → NAD + Decanoyl-ACP | cytosol | 2.3.1.85, 2.3.1.86 | KQ958143_1_30 or KQ958145_1_43 | -
Decanoyl-[acyl-carrier protein]:malonyl-[acyl-carrier-protein] C-acyltransferase (decarboxylating) | H+ + Decanoyl-ACP + Malonyl-acyl-carrierprotein- → CO2 + 3-oxododecanoyl-acp + ACP | cytosol | 2.3.1.179, 2.3.1.41 | KQ958143_1_30 or KQ958145_1_43 or KQ958155_1_14 or KQ958155_1_19 | -
(3R)-3-Hydroxydodecanoyl-[acyl-carrier-protein]:NADP+ oxidoreductase | NADP + D-3-Hydroxydodecanoyl-[acp] ⇌ H+ + NADPH + 3-oxododecanoyl-acp | cytosol | 1.1.1.100 | KQ958143_1_30 or KQ958145_1_43 or KQ958155_1_17 | -
fatty-acyl-ACP hydrolase | H2O + Decanoyl-ACP → H+ + ACP + Decanoate | cytosol | 3.1.2.14 | - | -
fatty-acyl-ACP hydrolase | H2O + Octanoyl-ACP → H+ + ACP + octanoate | cytosol | 3.1.2.14 | - | -
(3R)-3-Hydroxypalmitoyl-[acyl-carrier-protein] hydro-lyase | HMA ⇌ H2O + (2E)-Tetradecenoyl-[acp] | cytosol | 2.3.1.85, 2.3.1.86 | KQ958143_1_30 or KQ958145_1_43 | -
Tetradecanoyl-[acyl-carrier protein]:malonyl-CoA C-acyltransferase(decarboxylating, oxoacyl- and enoyl-reducing) | H+ + NADH + (2E)-Tetradecenoyl-[acp] → NAD + Myristoyl-ACP | cytosol | 2.3.1.85, 2.3.1.86 | KQ958143_1_30 or KQ958145_1_43 | -
Tetradecanoyl-[acyl-carrier protein]:malonyl-[acyl-carrier-protein] C-acyltransferase (decarboxylating) | H+ + Myristoyl-ACP + Malonyl-acyl-carrierprotein- → CO2 + 3-oxohexadecanoyl-acp + ACP | cytosol | 2.3.1.179, 2.3.1.41 | KQ958143_1_30 or KQ958145_1_43 or KQ958155_1_14 or KQ958155_1_19 | -
(3R)-3-Hydroxypalmitoyl-[acyl-carrier-protein]:NADP+ oxidoreductase | NADP + R-3-hydroxypalmitoyl-acyl-carrierprotein- ⇌ H+ + NADPH + 3-oxohexadecanoyl-acp | cytosol | 1.1.1.100 | KQ958143_1_30 or KQ958145_1_43 or KQ958155_1_17 | -
fatty-acyl-ACP hydrolase | H2O + Myristoyl-ACP → H+ + ACP + Myristic acid | cytosol | 3.1.2.14 | - | -
(3R)-3-Hydroxybutanoyl-[acyl-carrier protein]:NADP+ oxidoreductase | NADP + (R)-3-Hydroxybutanoyl-[acyl-carrier protein] ⇌ H+ + NADPH + Acetoacetyl-ACP | cytosol | 1.1.1.100 | KQ958143_1_30 or KQ958145_1_43 or KQ958155_1_17 | -
Acyl-[acyl-carrier-protein]:malonyl-[acyl-carrier-protein] C-acyltransferase (decarboxylating) | H+ + Malonyl-acyl-carrierprotein- + Acetyl-ACP → CO2 + Acetoacetyl-ACP + ACP | cytosol | 2.3.1.179, 2.3.1.41 | KQ958143_1_30 or KQ958145_1_43 or KQ958155_1_14 or KQ958155_1_19 | -
4-methyl-3-oxo-hexanoyl-ACP:NADP+ oxidoreductase | H+ + NADPH + 4-methyl-3-oxo-hexanoyl-ACP ⇌ NADP + 4-methyl-3-hydroxy-hexanoyl-ACP | cytosol | 1.1.1.100 | KQ958155_1_17 | -
6-methyl-3-oxo-octanoyl-ACP:NADP+ oxidoreductase | H+ + NADPH + 6-methyl-3-oxo-octanoyl-ACP ⇌ NADP + 6-methyl-3-hydroxy-octanoyl-ACP | cytosol | 1.1.1.100 | KQ958155_1_17 | -
8-methyl-3-oxo-decanoyl-ACP:NADP+ oxidoreductase | H+ + NADPH + 8-methyl-3-oxo-decanoyl-ACP ⇌ NADP + 8-methyl-3-hydroxy-decanoyl-ACP | cytosol | 1.1.1.100 | KQ958155_1_17 | -
10-methyl-3-oxo-dodecanoyl-ACP:NADP+ oxidoreductase | H+ + NADPH + 10-methyl-3-oxo-dodecanoyl-ACP ⇌ NADP + 10-methyl-3-hydroxy-dodecanoyl-ACP | cytosol | 1.1.1.100 | KQ958155_1_17 | -
12-methyl-3-oxo-tetra-decanoyl-ACP:NADP+ oxidoreductase | H+ + NADPH + 12-methyl-3-oxo-tetra-decanoyl-ACP ⇌ NADP + 12-methyl-3-hydroxy-tetra-decanoyl-ACP | cytosol | 1.1.1.100 | KQ958155_1_17 | -
14-methyl-3-oxo-hexa-decanoyl-ACP:NADP+ oxidoreductase | H+ + NADPH + 14-methyl-3-oxo-hexa-decanoyl-ACP ⇌ NADP + 14-methyl-3-hydroxy-hexa-decanoyl-ACP | cytosol | 1.1.1.100 | KQ958155_1_17 | -
5-methyl-3-oxo-hexanoyl-ACP:NADP+ oxidoreductase | H+ + NADPH + 5-methyl-3-oxo-hexanoyl-ACP ⇌ NADP + 5-methyl-3-hydroxy-hexanoyl-ACP | cytosol | 1.1.1.100 | KQ958155_1_17 | -
7-methyl-3-oxo-octanoyl-ACP:NADP+ oxidoreductase | H+ + NADPH + 7-methyl-3-oxo-octanoyl-ACP ⇌ NADP + 7-methyl-3-hydroxy-octanoyl-ACP | cytosol | 1.1.1.100 | KQ958155_1_17 | -
9-methyl-3-oxo-decanoyl-ACP:NADP+ oxidoreductase | H+ + NADPH + 9-methyl-3-oxo-decanoyl-ACP ⇌ NADP + 9-methyl-3-hydroxy-decanoyl-ACP | cytosol | 1.1.1.100 | KQ958155_1_17 | -
11-methyl-3-oxo-dodecanoyl-ACP:NADP+ oxidoreductase | H+ + NADPH + 11-methyl-3-oxo-dodecanoyl-ACP ⇌ NADP + 11-methyl-3-hydroxy-dodecanoyl-ACP | cytosol | 1.1.1.100 | KQ958155_1_17 | -
13-methyl-3-oxo-tetra-decanoyl-ACP:NADP+ oxidoreductase | H+ + NADPH + 13-methyl-3-oxo-tetra-decanoyl-ACP ⇌ NADP + 13-methyl-3-hydroxy-tetra-decanoyl-ACP | cytosol | 1.1.1.100 | KQ958155_1_17 | -
15-methyl-3-oxo-hexa-decanoyl-ACP:NADP+ oxidoreductase | H+ + NADPH + 15-methyl-3-oxo-hexa-decanoyl-ACP ⇌ NADP + 15-methyl-3-hydroxy-hexa-decanoyl-ACP | cytosol | 1.1.1.100 | KQ958155_1_17 | -
4-methyl-3-oxo-pentanoyl-ACP:NADP+ oxidoreductase | H+ + NADPH + 4-methyl-3-oxo-pentanoyl-ACP ⇌ NADP + 4-methyl-3-hydroxy-pentanoyl-ACP | cytosol | 1.1.1.100 | KQ958155_1_17 | -
6-methyl-3-oxo-heptanoyl-ACP:NADP+ oxidoreductase | H+ + NADPH + 6-methyl-3-oxo-heptanoyl-ACP ⇌ NADP + 6-methyl-3-hydroxy-heptanoyl-ACP | cytosol | 1.1.1.100 | KQ958155_1_17 | -
8-methyl-3-oxo-nonanoyl-ACP:NADP+ oxidoreductase | H+ + NADPH + 8-methyl-3-oxo-nonanoyl-ACP ⇌ NADP + 8-methyl-3-hydroxy-nonanoyl-ACP | cytosol | 1.1.1.100 | KQ958155_1_17 | -
10-methyl-3-oxo-undecanoyl-ACP:NADP+ oxidoreductase | H+ + NADPH + 10-methyl-3-oxo-undecanoyl-ACP ⇌ NADP + 10-methyl-3-hydroxy-undecanoyl-ACP | cytosol | 1.1.1.100 | KQ958155_1_17 | -
12-methyl-3-oxo-tridecanoyl-ACP:NADP+ oxidoreductase | H+ + NADPH + 12-methyl-3-oxo-tridecanoyl-ACP ⇌ NADP + 12-methyl-3-hydroxy-tridecanoyl-ACP | cytosol | 1.1.1.100 | KQ958155_1_17 | -
14-methyl-3-oxo-pentadecanoyl-ACP:NADP+ oxidoreductase | H+ + NADPH + 14-methyl-3-oxo-pentadecanoyl-ACP ⇌ NADP + 14-methyl-3-hydroxy-pentadecanoyl-ACP | cytosol | 1.1.1.100 | KQ958155_1_17 | -
3-Hydroxyoctodecanoyl-ACP:NADP+ oxidoreductase | H+ + NADPH + 3-Oxooctodecanoyl-ACP ⇌ NADP + 3-Hydroxyoctodecanoyl-ACP | cytosol | 1.1.1.100 | KQ958155_1_17 | -
3-oxoacyl-[acyl-carrier-protein] synthase (n-C12:1) | H+ + Malonyl-acyl-carrierprotein- + cis-dec-3-enoyl-[acyl-carrier protein] → CO2 + ACP + 3-oxo-cis-dodec-5-enoyl-[acyl-carrier protein] | cytosol | 2.3.1.179, 2.3.1.41 | KQ958155_1_14 | -
3-oxoacyl-[acyl-carrier-protein] reductase (n-C12:1) | H+ + NADPH + 3-oxo-cis-dodec-5-enoyl-[acyl-carrier protein] ⇌ NADP + (R)-3-hydroxy-cis-dodec-5-enoyl-[acyl-carrier protein] | cytosol | 1.1.1.100 | KQ958155_1_17 | -
3-oxoacyl-[acyl-carrier-protein] synthase (n-C14:1) | H+ + Malonyl-acyl-carrierprotein- + cis-dodec-5-enoyl-[acyl-carrier protein] → CO2 + ACP + 3-oxo-cis-myristol-7-eoyl-[acyl-carrier protein] | cytosol | 2.3.1.179, 2.3.1.41 | KQ958155_1_14 | -
3-oxoacyl-[acyl-carrier-protein] reductase (n-C14:1) | H+ + NADPH + 3-oxo-cis-myristol-7-eoyl-[acyl-carrier protein] ⇌ NADP + (R)-3-hydroxy-cis-myristol-7-eoyl-[acyl-carrier protein] | cytosol | 1.1.1.100 | KQ958155_1_17 | -
3-oxoacyl-[acyl-carrier-protein] synthase (n-C16:1) | H+ + Malonyl-acyl-carrierprotein- + Tetradecenoyl-ACP → CO2 + ACP + 3-oxo-cis-palm-9-eoyl-[acyl-carrier protein] | cytosol | 2.3.1.179, 2.3.1.41 | KQ958155_1_14 | -
3-oxoacyl-[acyl-carrier-protein] reductase (n-C16:1) | H+ + NADPH + 3-oxo-cis-palm-9-eoyl-[acyl-carrier protein] ⇌ NADP + (R)-3-hydroxy-cis-palm-9-eoyl-[acyl-carrier protein] | cytosol | 1.1.1.100 | KQ958155_1_17 | -
3-oxoacyl-[acyl-carrier-protein] synthase (n-C18:0) | H+ + Malonyl-acyl-carrierprotein- + Palmitoyl-ACP → CO2 + ACP + 3-Oxooctadecanoyl-[acyl-carrier protein] | cytosol | 2.3.1.179, 2.3.1.41 | KQ958155_1_14 | -
3-oxoacyl-[acyl-carrier-protein] reductase (n-C18:0) | H+ + NADPH + 3-Oxooctadecanoyl-[acyl-carrier protein] ⇌ NADP + R-3-Hydroxyoctadecanoyl-acyl-carrierprotein- | cytosol | 1.1.1.100 | KQ958155_1_17 | -
3-oxoacyl-[acyl-carrier-protein] synthase (n-C18:1) | H+ + Malonyl-acyl-carrierprotein- + Hexadecenoyl-ACP → CO2 + ACP + 3-oxo-cis-vacc-11-enoyl-[acyl-carrier protein] | cytosol | 2.3.1.179, 2.3.1.41 | KQ958155_1_14 | -
3-oxoacyl-[acyl-carrier-protein] reductase (n-C18:1) | H+ + NADPH + 3-oxo-cis-vacc-11-enoyl-[acyl-carrier protein] ⇌ NADP + (R)-3-hydroxy-cis-vacc-11-enoyl-[acyl-carrier protein] | cytosol | 1.1.1.100 | KQ958155_1_17 | -
fatty-acyl-ACP hydrolase | H2O + Octadecanoyl-ACP → H+ + ACP + ocdca | cytosol | 3.1.2.14 | - | -
b-ketoacyl synthetase (Iso-C14:0) | 12 H+ + 8 NADPH + 4 Malonyl-acyl-carrierprotein- + Iso-C6:0 ACP → 4 H2O + 4 CO2 + 8 NADP + 4 ACP + Iso-C14:0 ACP | cytosol | 2.3.1.179, 2.3.1.41 | KQ958155_1_14 | -
b-ketoacyl synthetase (Iso-C15:0) | 12 H+ + 8 NADPH + 4 Malonyl-acyl-carrierprotein- + Iso-C7:0 ACP → 4 H2O + 4 CO2 + 8 NADP + 4 ACP + iso-C15:0 ACP | cytosol | 2.3.1.179, 2.3.1.41 | KQ958155_1_14 | -
b-ketoacyl synthetase (C15:0) | 15 H+ + 10 NADPH + 5 Malonyl-acyl-carrierprotein- + Fatty Acid (n-C5:0 ACP) → 5 H2O + 5 CO2 + 10 NADP + 5 ACP + pentadecanoyl-ACP (n-C15:0ACP) | cytosol | 2.3.1.179, 2.3.1.41 | KQ958155_1_14 | -
b-ketoacyl synthetase (Iso-C16:0) | 15 H+ + 10 NADPH + 5 Malonyl-acyl-carrierprotein- + Iso-C6:0 ACP → 5 H2O + 5 CO2 + 10 NADP + 5 ACP + Iso-C16:0 ACP | cytosol | 2.3.1.179, 2.3.1.41 | KQ958155_1_14 | -
b-ketoacyl synthetase (C17:0) | 18 H+ + 12 NADPH + 6 Malonyl-acyl-carrierprotein- + Fatty Acid (n-C5:0 ACP) → 6 H2O + 6 CO2 + 12 NADP + 6 ACP + heptadecanoyl-ACP (n-C17:0ACP) | cytosol | 2.3.1.179, 2.3.1.41 | KQ958155_1_14 | -
RXN-9548 | H2O + Stearoyl-[acyl-carrier protein] → H+ + ACP + ocdca | cytosol | 3.1.2.14 | - | -

Genes: KQ958143_1_30, KQ958145_1_43, KQ958155_1_17, KQ958155_1_14, KQ958155_1_19, KQ958161_1_85, KQ958206_1_32, KQ958209_1_20